# beta-Alanine metabolism - Sphingomonas sp. MM-1
KEGG pathway sphm00410
Organism: Sphingomonas sp. MM-1 (Prokaryotes > Bacteria > Alphaproteobacteria > Sphingomonas)
Genes are placed on KEGG's reference pathway by orthology. The organism may not use every step.
Class: Metabolism > Metabolism of other amino acids

## Reactions
- Propenoyl-CoA <=> 3-Hydroxypropionyl-CoA. 3-Hydroxypropionyl-CoA <=> Propenoyl-CoA + H2O (R03045, EC 4.2.1.17). Catalysed by enoyl-CoA hydratase: G432_12780.
- 3-Oxopropanoate => Acetyl-CoA. 3-Oxopropanoate + CoA + NAD+ <=> Acetyl-CoA + CO2 + NADH + H+ (R00705, EC 1.2.1.18, 1.2.1.27). Catalysed by malonate-semialdehyde dehydrogenase (acetylating) / methylmalonate-semialdehyde dehydrogenase: G432_12760.
- 3-Oxopropanoate => Acetyl-CoA. 3-Oxopropanoate + CoA + NADP+ <=> Acetyl-CoA + CO2 + NADPH + H+ (R00706, EC 1.2.1.18). Catalysed by malonate-semialdehyde dehydrogenase (acetylating) / methylmalonate-semialdehyde dehydrogenase: G432_12760.
- beta-Alanine => Pantothenate. ATP + (R)-Pantoate + beta-Alanine <=> AMP + Diphosphate + Pantothenate (R02473, EC 6.3.2.1). Catalysed by pantoate--beta-alanine ligase: G432_11140.
- 3-Aminopropanal => beta-Alanine. 3-Aminopropanal + NAD+ + H2O <=> beta-Alanine + NADH + H+ (R00904, EC 1.2.1.3). Catalysed by aldehyde dehydrogenase (NAD+): G432_12725, G432_16955, G432_16280.
- 4-Aminobutyraldehyde => 4-Aminobutanoate. 4-Aminobutyraldehyde + NAD+ + H2O <=> 4-Aminobutanoate + NADH + H+ (R02549, EC 1.2.1.3). Catalysed by aldehyde dehydrogenase (NAD+): G432_12725, G432_16955, G432_16280.
